Lactobacillus collinoides strain 237 (Tjmoutinho/Lactobacillus), a genome-scale metabolic model of Secundilactobacillus collinoides: subsystems with one or two reactions
The model file names no subsystems; reactions are grouped by the subsystem or pathway that their identifiers have in BiGG, VMH, KEGG or MetaCyc, so a group may be only a fragment of its pathway.

S-adenosyl-L-methionine cycle I
- S-Ribosylhomocysteine → Homocysteine + 4-5-dihydroxy-2-3-pentanedione in the cytosol. S-ribosylhomocysteine lyase (EC 4.4.1.21), encoded by 33960_._6_._peg_._3558 or 33960_._6_._peg_._556.

homospermidine biosynthesis
- Putrescine + Spermidine ⇌ 1,3-Propanediamine + Homospermidine in the cytosol. Spermidine:putrescine 4-aminobutyltransferase (propane-1,3-diamine-forming) (EC 2.5.1.44, 2.5.1.45), encoded by 33960_._6_._peg_._706.

Ethylbenzene degradation
- H2O + 2-Hydroxy-6-oxo-octa-2,4-dienoate ⇌ H+ + Propionate + Oxopent-4-enoate in the cytosol. 2-Hydroxy-6-oxo-octa-2,4-dienoate acylhydrolase (EC 3.7.1.-), encoded by 33960_._6_._peg_._3414.

(aminomethyl)phosphonate degradation
- H2O + PPi → 2 Phosphate + H+ in the cytosol. diphosphate phosphohydrolase (EC 3.6.1.1), encoded by 33960_._6_._peg_._2039.

Lipopolysaccharide biosynthesis
- H2O + Phosphoenolpyruvate + D-Arabinose5-phosphate → Phosphate + 3-Deoxy-D-manno-octulosonate8-phosphate in the cytosol. phosphoenolpyruvate:D-arabinose-5-phosphate C-(1-carboxyvinyl)transferase (phosphate-hydrolysing, 2-carboxy-2-oxoethyl-forming) (EC 2.5.1.55, 4.1.2.16), encoded by 33960_._6_._peg_._3369.
- CTP + KDO → PPi + H+ + CMP-KDO in the cytosol. CTP:3-deoxy-D-manno-octulosonate cytidylyltransferase (EC 2.7.7.38), encoded by 33960_._6_._peg_._1260.

Tropane, piperidine and pyridine alkaloid biosynthesis
- 2 Putrescine ⇌ NH3 + Homospermidine in the cytosol. Putrescine:putrescine 4-aminobutyltransferase (ammonia-forming) (EC 2.5.1.44), encoded by 33960_._6_._peg_._706.

Phosphonate and phosphinate metabolism
- CTP + Ciliatine ⇌ PPi + H+ + CMPciliatine in the cytosol. CTP:ethanolamine-phosphate cytidylyltransferase (EC 2.7.7.14), encoded by 33960_._6_._peg_._647.
- Pyruvate + Ciliatine ⇌ L-Alanine + Phosphonoacetaldehyde in the cytosol. (2-Aminoethyl)phosphonate:pyruvate aminotransferase (EC 2.6.1.37), encoded by 33960_._6_._peg_._2585 or 33960_._6_._peg_._2899.

2-deoxy-D-glucose 6-phosphate degradation
- NAD + 2-Deoxy-D-gluconate ⇌ NADH + H+ + 3-Dehydro-2-deoxy-D-gluconate in the cytosol. 2-deoxy-D-gluconate 3-dehydrogenase (EC 1.1.1.125), encoded by 33960_._6_._peg_._1890 or 33960_._6_._peg_._2654 or 33960_._6_._peg_._960.

poly(ribitol phosphate) wall teichoic acid biosynthesis I (B. subtilis)
- UDP-N-acetyl-D-mannosamine + Undecaprenyl diphospho N-acetyl-glucosamine ⇌ UDP + N-Acetyl-beta-D-mannosaminyl-1,4-N-acetyl-D- glucosaminyldiphosphoundecaprenol in the cytosol. UDP-N-acetyl-D-mannosamine:N-acetyl-beta-D-glucosaminyldiphosphoundecaprenol beta-1,4-N-acetylmannosaminyltransferase (EC 2.4.1.187), encoded by 33960_._6_._peg_._1812.

Steroid biosynthesis
- S-Adenosyl-L-methionine + Cycloartenol ⇌ S-Adenosyl-homocysteine + H+ + 24-Methylenecycloartanol in the cytosol. rxn07312 (EC 2.1.1.41), encoded by 33960_._6_._peg_._2015.
- S-Adenosyl-L-methionine + Zymosterol ⇌ S-Adenosyl-homocysteine + H+ + Fecosterol in the cytosol. S-Adenosyl-L-methionine:zymosterol C-methyltransferase (EC 2.1.1.41), encoded by 33960_._6_._peg_._2015.

fructan biosynthesis
- 2 Sucrose ⇌ D-Glucose + 1F-beta-D-Fructosylsucrose in the cytosol. sucrose:sucrose 1'-beta-D-fructosyltransferase (EC 2.4.1.99), encoded by 33960_._6_._peg_._1811 or 33960_._6_._peg_._227 or 33960_._6_._peg_._592 or 33960_._6_._peg_._593.

glycerol degradation I
- Glycerol [cytosol] ⇌ Glycerol [extracellular]. glycerol transport in/out via diffusion reversible, encoded by 33960_._6_._peg_._1846 or 33960_._6_._peg_._283 or 33960_._6_._peg_._3054 or 33960_._6_._peg_._3397 or 33960_._6_._peg_._959.

citrate lyase activation
- ATP + Dephospho-CoA ⇌ Adenine + 2'-(5''-triphosphoribosyl)-3'-dephospho-CoA in the cytosol. ATP:3'-dephospho-CoA 5-triphosphoribosyltransferase (EC 2.4.2.52, 2.7.8.25), encoded by 33960_._6_._peg_._2347.

Clavulanic acid biosynthesis
- L-Arginine + Glyceraldehyde3-phosphate ⇌ Phosphate + H+ + L-N2-(2-Carboxyethyl)arginine in the cytosol. rxn03762 (EC 2.5.1.66), encoded by 33960_._6_._peg_._1668 or 33960_._6_._peg_._2337.

Aminobenzoate degradation
- H2O + Benzamide → NH3 + Benzoate in the cytosol. Acylamide aminohydrolase (EC 3.5.1.4), encoded by 33960_._6_._peg_._557.
- H2O + Dihydrophloroglucinol ⇌ H+ + 3-Hydroxy-5-oxohexanoate in the cytosol. rxn07622 (EC 3.7.1.-), encoded by 33960_._6_._peg_._3414.

acetyl-CoA fermentation to butanoate II
- NADP + 3-Hydroxybutanoyl-CoA ⇌ NADPH + 2 H+ + Acetoacetyl-CoA in the cytosol. (S)-3-Hydroxybutanoyl-CoA:NADP+ oxidoreductase (EC 1.1.1.157, 1.1.1.36), encoded by 33960_._6_._peg_._1579 or 33960_._6_._peg_._1618 or 33960_._6_._peg_._1835.

Synthesis and degradation of ketone bodies
- H2O + Acetyl-CoA + Acetoacetyl-CoA → CoA + H+ + HMG-CoA in the cytosol. acetyl-CoA:acetoacetyl-CoA C-acetyltransferase (thioester-hydrolysing, carboxymethyl-forming) (EC 2.3.3.10, 4.1.3.5), encoded by 33960_._6_._peg_._1243.

1,3-propanediol biosynthesis (engineered)
- D-Glucose [extracellular] + H+ [extracellular] ⇌ D-Glucose [cytosol] + H+ [cytosol]. D-glucose transport in via proton symport, encoded by 33960_._6_._peg_._3525.

Arachidonic acid metabolism
- 2 GSH + 15(S)-HPETE ⇌ H2O + Oxidized glutathione + 15(S)-HETE in the cytosol. Glutathione: 15-HPETE oxidoreductase (EC 1.11.1.9), encoded by 33960_._6_._peg_._1352.
- 2 GSH + 5(S)-HPETE ⇌ H2O + Oxidized glutathione + 5-HETE in the cytosol. Glutathione: 5-HPETE oxidoreductase (EC 1.11.1.9), encoded by 33960_._6_._peg_._1352.

Lipoic acid metabolism
- ATP + Lipoate ⇌ PPi + Lipoyl-AMP in the cytosol. ATP:lipoate adenylyltransferase (EC 2.7.7.63), encoded by 33960_._6_._peg_._217 or 33960_._6_._peg_._695 or 33960_._6_._peg_._696.

succinoglycan biosynthesis
- UDP-galactose + Undecaprenylphosphate ⇌ UMP + alpha-D-Galactosyl-diphosphoundecaprenol in the cytosol. UDP galactose:undecaprenyl-phosphate galactose phosphotransferase (EC 2.7.8.6), encoded by 33960_._6_._peg_._1051.

DDT degradation
- H2O + 6-Oxo-2-hydroxy-7-(4'-chlorophenyl)-3,8,8-trichloroocta-2E,4E,7E- trienoate ⇌ H+ + 2-(4'-Chlorophenyl)-3,3-dichloropropenoate + 2-Hydroxy-3-chloropenta-2,4-dienoate in the cytosol. rxn06905 (EC 3.7.1.-), encoded by 33960_._6_._peg_._3414.

Selenocompound metabolism
- H+ + Selenophosphate + L-Seryl-tRNA(Sec) ⇌ Phosphate + L-Selenocysteinyl-tRNA(Sec) in the cytosol. selenophosphate:L-seryl-tRNASec selenium transferase (EC 2.9.1.1), encoded by 33960_._6_._peg_._1703.

Chloroalkane and chloroalkene degradation
- NAD + trans-3-Chloro-2-propene-1-ol ⇌ NADH + H+ + 3-Chloroallyl aldehyde in the cytosol. trans-3-Chloro-2-propene-1-ol:NAD+ oxidoreductase (EC 1.1.1.1), encoded by 33960_._6_._peg_._1540 or 33960_._6_._peg_._2033 or 33960_._6_._peg_._2376 or 33960_._6_._peg_._2900 or 33960_._6_._peg_._3280 or 33960_._6_._peg_._3580 or 33960_._6_._peg_._3616 or 33960_._6_._peg_._3617 or 33960_._6_._peg_._655 or 33960_._6_._peg_._675.
- NAD + cis-3-Chloro-2-propene-1-ol ⇌ NADH + H+ + cis-3-Chloroallyl aldehyde in the cytosol. cis-3-Chloro-2-propene-1-ol:NAD+ oxidoreductase (EC 1.1.1.1), encoded by 33960_._6_._peg_._1540 or 33960_._6_._peg_._2033 or 33960_._6_._peg_._2376 or 33960_._6_._peg_._2900 or 33960_._6_._peg_._3280 or 33960_._6_._peg_._3580 or 33960_._6_._peg_._3616 or 33960_._6_._peg_._3617 or 33960_._6_._peg_._655 or 33960_._6_._peg_._675.

Flavone and flavonol biosynthesis
- S-Adenosyl-L-methionine + Apigenin ⇌ S-Adenosyl-homocysteine + H+ + Acacetin in the cytosol. S-Adenosyl-L-methionine:5,7,4'-trihydroxyflavone 4'-O-methyltransferase (EC 2.1.1.75), encoded by 33960_._6_._peg_._3486.

rubber biosynthesis
- Isopentenyldiphosphate + Farnesyldiphosphate → PPi + H+ + trans,trans,cis-Geranylgeranyl diphosphate in the cytosol. Farnesyl diphosphate:Isopentenyl diphosphate farnesyl cistransferase (EC 2.5.1.-), encoded by 33960_._6_._peg_._1259.

Nitrogen metabolism
- H2O + NADP + Nitrite ⇌ NADPH + H+ + Nitrate in the cytosol. nitrite:NADP+ oxidoreductase (EC 1.7.1.2, 1.7.1.3), encoded by 33960_._6_._peg_._3129.

sophoraflavanone G biosynthesis
- DMAPP + Leachianone G ⇌ PPi + H+ + Sophoraflavanone G in the cytosol. dimethylallyl-diphosphate:leachianone-G 2''-dimethylallyltransferase (EC 2.5.1.71), encoded by 33960_._6_._peg_._2246.

heterolactic fermentation
- NAD + 6-Phospho-D-gluconate ⇌ NADH + CO2 + D-Ribulose5-phosphate in the cytosol. rxn11040 (EC 1.1.1.343, 1.1.1.44), encoded by 33960_._6_._peg_._1558 or 33960_._6_._peg_._22.

ATP biosynthesis
- ADP [cytosol] + Phosphate [cytosol] + 4 H+ [extracellular] ⇌ H2O [cytosol] + ATP [cytosol] + 3 H+ [cytosol]. F(1)-ATPase (EC 3.6.3.14, 7.1.2.2), encoded by 33960_._6_._peg_._2339 and 33960_._6_._peg_._2340 and 33960_._6_._peg_._2341 and 33960_._6_._peg_._2342 and 33960_._6_._peg_._2343.

adenosylcobalamin biosynthesis II (aerobic)
- S-Adenosyl-L-methionine + UroporphyrinogenIII ⇌ S-Adenosyl-homocysteine + H+ + Precorrin 1 in the cytosol. S-adenosyl-L-methionine:uroporphyrinogen-III C-methyltransferase (EC 2.1.1.107), encoded by 33960_._6_._peg_._3411.
- S-Adenosyl-L-methionine + Precorrin 1 ⇌ S-Adenosyl-homocysteine + Precorrin 2 in the cytosol. S-adenosyl-L-methionine:precorrin-1 C-methyltransferase (EC 2.1.1.107), encoded by 33960_._6_._peg_._3411.

Carbon fixation in photosynthetic organisms
- Phosphate + D-fructose-6-phosphate → H2O + Acetylphosphate + D-Erythrose4-phosphate in the cytosol. D-fructose-6-phosphate D-erythrose-4-phosphate-lyase (adding phosphate; acetyl-phosphate-forming) (EC 4.1.2.22), encoded by 33960_._6_._peg_._684.
- D-fructose-6-phosphate + Glyceraldehyde3-phosphate ⇌ D-Xylulose5-phosphate + D-Erythrose4-phosphate in the cytosol. D-Fructose 6-phosphate:D-glyceraldehyde-3-phosphate glycolaldehyde transferase (EC 2.2.1.1), encoded by 33960_._6_._peg_._958.

D-Alanine metabolism
- L-Alanine ⇌ D-Alanine in the cytosol. alanine racemase (EC 5.1.1.1), encoded by 33960_._6_._peg_._1660 or 33960_._6_._peg_._2815.
- ATP + 2 D-Alanine → ADP + Phosphate + H+ + Ala-Ala in the cytosol. D-AlanineD-Alanine ligase (ADP-forming) (EC 6.3.2.4), no gene assigned.

Dioxin degradation
- H2O + 2-Hydroxy-6-oxo-(2'-aminophenyl)-hexa-2,4-dienoate ⇌ H+ + Anthranilate + Oxopent-4-enoate in the cytosol. 2-Hydroxy-6-oxo-(2'-aminophenyl)-hexa-2,4-dienoate benzoylhydrolase (EC 3.7.1.-, 3.7.1.13), encoded by 33960_._6_._peg_._3414.

superpathway of methylglyoxal degradation
- D-Lactate + Ubiquinone-8 → Pyruvate + Ubiquinol-8 in the cytosol. D-lactate dehydrogenase (EC 1.1.-.-, 1.1.2.4, 1.1.5.-), encoded by 33960_._6_._peg_._1252 or 33960_._6_._peg_._1777 or 33960_._6_._peg_._3436.

aerobic respiration I (cytochrome c)
- NADH + H+ + Ubiquinone-8 → NAD + Ubiquinol-8 in the cytosol. dihydronicotinamide adenine dinucleotide-coenzyme Q reductase (EC 1.6.5.2, 1.6.5.3, 1.6.5.9), encoded by 33960_._6_._peg_._2890.

dibenzothiophene desulfurization
- H2O + 2'-Hydroxybiphenyl-2-sulfinate ⇌ Sulfite + 2-Biphenylol in the cytosol. 2'-hydroxybiphenyl-2-sulfinate sulfohydrolase (EC 3.13.1.3), encoded by 33960_._6_._peg_._1441.

lactose degradation II
- H2O + 3-Ketolactose ⇌ beta-D-Glucose + 3-Keto-beta-D-galactose in the cytosol. 3-Ketolactose galactohydrolase (EC 3.2.1.23), encoded by 33960_._6_._peg_._2727 or 33960_._6_._peg_._3540.

Toluene degradation
- NAD + (Hydroxymethylphenyl)succinyl-CoA ⇌ NADH + H+ + Benzoylsuccinyl-CoA in the cytosol. (3S)-3-Hydroxyacyl-CoA:NAD+ oxidoreductase (EC 1.1.1.35), encoded by 33960_._6_._peg_._1579 or 33960_._6_._peg_._1618 or 33960_._6_._peg_._1835 or 33960_._6_._peg_._2378.

Carotenoid biosynthesis
- Violaxanthin ⇌ Neoxanthin in the cytosol. violaxanthin-neoxanthin isomerase (epoxide-opening) (EC 5.3.99.9), encoded by 33960_._6_._peg_._1795 or 33960_._6_._peg_._3490.
- 9'-cis-Neoxanthin ⇌ 9-cis-Violaxanthin in the cytosol. violaxanthin-neoxanthin isomerase (epoxide-opening) (EC 5.3.99.9), encoded by 33960_._6_._peg_._1795 or 33960_._6_._peg_._3490.

Cyanoamino acid metabolism
- (Z)-Phenylacetaldehyde oxime ⇌ H2O + Benzyl cyanide in the cytosol. (Z)-phenylacetaldehyde-oxime hydro-lyase (EC 4.99.1.7), encoded by 33960_._6_._peg_._1660.

ophiobolin F biosynthesis
- Isopentenyldiphosphate + Geranylgeranyl diphosphate → PPi + H+ + pendp in the cytosol. geranylgeranyl-diphosphate:isopentenyl-diphosphate transtransferase (EC 2.5.1.81), encoded by 33960_._6_._peg_._80.

Metabolism of xenobiotics by cytochrome P450
- NADH + H+ + Chloral hydrate ⇌ H2O + NAD + Trichloroethanol in the cytosol. Trichloroethanol:NAD+ oxidoreductase (EC 1.1.1.1), encoded by 33960_._6_._peg_._1540 or 33960_._6_._peg_._2033 or 33960_._6_._peg_._2376 or 33960_._6_._peg_._2900 or 33960_._6_._peg_._3280 or 33960_._6_._peg_._3580 or 33960_._6_._peg_._3616 or 33960_._6_._peg_._3617 or 33960_._6_._peg_._655 or 33960_._6_._peg_._675.

Glycosphingolipid biosynthesis - ganglio series
- CMP-N-acetylneuraminate + GM3 ⇌ CMP + H+ + GD3 in the cytosol. CMP-N-acetylneuraminate:alpha-N-acetylneuraminyl-2,3-beta-D-galactoside alpha-2,8-N-acetylneuraminyltransferase (EC 2.4.99.8), encoded by 33960_._6_._peg_._2212.
- H2O + GM1 ⇌ Galactose + GM2 in the cytosol. D-Galactosyl-N-acetyl-D-galactosaminyl-(N-acetylneuraminyl)-D- galactosyl-D-glucosylceramide galactohydrolase (EC 3.2.1.23), encoded by 33960_._6_._peg_._2727 or 33960_._6_._peg_._3540.

L-methionine salvage from L-homocysteine
- Homocysteine + S-Methyl-L-methionine ⇌ 2 L-Methionine + H+ in the cytosol. S-methylmethionine homocysteine transmethylase (EC 2.1.1.10), encoded by 33960_._6_._peg_._496.

Zeatin biosynthesis
- ATP + DMAPP ⇌ PPi + H+ + Isopentenyl-ATP in the cytosol. 2-Isopentenyl-diphosphate:ATP delta2-isopentenyltransferase (EC 2.5.1.-, 2.5.1.112), encoded by 33960_._6_._peg_._39.
- ADP + DMAPP ⇌ PPi + H+ + Isopentenyl-ADP in the cytosol. 2-Isopentenyl-diphosphate:ADP delta2-isopentenyltransferase (EC 2.5.1.-, 2.5.1.112), encoded by 33960_._6_._peg_._39.

long-chain fatty acid activation
- ATP + CoA + ocdca → PPi + AMP + H+ + strcoa in the cytosol. acyl-coenzyme A ligase (EC 6.2.1.3), encoded by 33960_._6_._peg_._1097.
- ATP + CoA + Myristic acid → PPi + AMP + H+ + Myristoyl-CoA in the cytosol. acyl-coenzyme A ligase (EC 6.2.1.3), encoded by 33960_._6_._peg_._1097.

L-lysine biosynthesis V
- NADPH + H+ + N2-Acetyl-L-aminoadipyl-delta-phosphate → NADP + Phosphate + N2-Acetyl-L-aminoadipate semialdehyde in the cytosol. rxn04658 (EC 1.2.1.-), encoded by 33960_._6_._peg_._207.

Sesquiterpenoid and triterpenoid biosynthesis
- Farnesyldiphosphate ⇌ PPi + H+ + alpha-Farnesene in the cytosol. (2E,6E)-farnesyl-diphosphate lyase [(3E,6E)-alpha-farnesene-forming] (EC 4.2.3.46), encoded by 33960_._6_._peg_._41.

Drug metabolism - other enzymes
- PRPP + 5-FU ⇌ PPi + 5-Fluorouridine monophosphate in the cytosol. 5-fluorouridine monophosphate:diphosphate phospho-alpha-D-ribosyl-transferase (EC 2.4.2.10), encoded by 33960_._6_._peg_._2758.
- H2O + H+ + 5'-Deoxy-5-fluorocytidine ⇌ NH3 + Doxifluridine in the cytosol. 5'-deoxy-5-fluorocytidine aminohydrolase (EC 3.5.4.5), encoded by 33960_._6_._peg_._2215 or 33960_._6_._peg_._2473.

Styrene degradation
- H2O + Acrylamide → NH3 + Acrylate in the cytosol. AMID5 (EC 3.5.1.4), encoded by 33960_._6_._peg_._557.

C5-Branched dibasic acid metabolism
- CO2 + 2-Oxobutyrate ⇌ H+ + Methyloxaloacetate in the cytosol. methyloxaloacetate carboxy-lyase (2-oxobutanoate-forming) (EC 4.1.1.3), encoded by 33960_._6_._peg_._2163.

sedoheptulose bisphosphate bypass
- ATP + Sedoheptulose7-phosphate ⇌ ADP + H+ + Sedoheptulose 1,7-bisphosphate in the cytosol. ATP:Sedoheptulose 7-phosphate 1-phosphotransferase (EC 2.7.1.11), encoded by 33960_._6_._peg_._1079 or 33960_._6_._peg_._2838.

pentose phosphate pathway (oxidative branch) I
- NADP + D-glucose-6-phosphate ⇌ NADPH + H+ + 6-phospho-D-glucono-1-5-lactone in the cytosol. D-glucose-6-phosphate:NADP+ 1-oxidoreductase (EC 1.1.1.363, 1.1.1.49), encoded by 33960_._6_._peg_._28.

superpathway of pentose and pentitol degradation
- D-Arabinonate ⇌ H2O + 2-Dehydro-3-deoxy-D-xylonate in the cytosol. D-Arabinonate hydro-lyase (EC 4.2.1.5), encoded by 33960_._6_._peg_._165.

enterobacterial common antigen biosynthesis
- UDP-N-acetylglucosamine + Undecaprenylphosphate → UMP + Undecaprenyl diphospho N-acetyl-glucosamine in the cytosol. UDP-N-acetyl-D-glucosamine:undecaprenyl-phosphate N-acetyl-D-glucosamine phosphotransferase (EC 2.7.8.33), no gene assigned.

L-leucine degradation I
- NAD + CoA + 4MOP → NADH + CO2 + Isovaleryl-CoA in the cytosol. 4-methyl-2-oxopentanoate:NAD+ oxidoreductase (CoA-mehtylpropanoylating) (EC 1.2.1.25), no gene assigned.

L-isoleucine degradation I
- NAD + CoA + 3MOP → NADH + CO2 + 2-Methylbutyryl-CoA in the cytosol. (S)-3-methyl-2-oxopentanoate:NAD+ 2-oxidoreductase (CoA-methylbutanoylating) (EC 1.2.1.-, 1.2.1.25), no gene assigned.